model_modified (SysBioChalmers/EnzymeConstrained_humanModels): ROS detoxification
Organism: Homo sapiens
7 reactions and 5 genes.

1. HMR_3960, EC 1.15.1.1
   2 H+ + 2 O2- -> H2O2 + O2  (cytosol)
   Genes: SOD2 or SOD1 or ENSG00000285441
   Evidence: PMID 17603022, 6240978, 7876265

2. HMR_3980, EC 1.11.1.6
   2 H2O2 -> 2 H2O + O2  (cytosol)
   Genes: CAT
   Evidence: PMID 12054464, 1657986

3. HMR_3982, EC 1.11.1.6
   2 H2O2 -> 2 H2O + O2  (mitochondria)
   Genes: CAT
   Evidence: PMID 12054464, 1657986

4. HMR_8409, EC 1.15.1.1
   2 H+ + 2 O2- -> H2O2 + O2  (extracellular)
   Genes: SOD3

5. HMR_8410, EC 1.15.1.1
   2 H+ + 2 O2- -> H2O2 + O2  (mitochondria)
   Genes: SOD2 or ENSG00000285441

6. HMR_8413, EC 1.15.1.1
   2 H+ + 2 O2- -> H2O2 + O2  (nucleus)
   Genes: SOD1

7. HMR_8415, EC 1.15.1.1
   2 H+ + 2 O2- -> H2O2 + O2  (peroxisome)
   Genes: SOD1